32022.895 (emmamglass/Bacterial_Pathogens_GENRE_Database): Glyoxylate and dicarboxylate metabolism
Organism: Campylobacter jejuni subsp. jejuni
7 reactions and 17 genes.
The model file names no subsystems; reactions are grouped by the subsystem or pathway that their identifiers have in BiGG, VMH, KEGG or MetaCyc, so a group may be only a fragment of its pathway.
Gene identifiers with a prefix, such as cjer:H730_07885, appear to be sequence matches in KEGG and can belong to other species.

1. CAT (rxn31381_c), EC 1.11.1.21, 1.11.1.6
   2 H2O2 -> 2 H2O + O2  (cytosol)
   Genes: cjer:H730_07885

2. Phosphoglycolate Phosphatase, Glyoxysomal (rxn35247_c), EC 3.1.3.18
   2-Phosphoglycolate + H2O -> Phosphate + Glycolate  (cytosol)
   Genes: cjw:PJ18_07505 or cjj:CJJ81176_1247

3. Glycolate dehydrogenase (NAD) (rxn34300_c), EC 1.1.1.26, 1.1.1.29, 1.1.99.14
   Glycolate + NAD <-> Glyoxalate + NADH + H+  (cytosol)
   Genes: cje:Cj0373

4. (S)-2-Hydroxy-Acid Oxidase (rxn34231_c), EC 1.1.3.15
   O2 + Glycolate -> H2O2 + Glyoxalate  (cytosol)
   Genes: dao:Desac_0637 or ftq:RO31_1351 or dhd:Dhaf_0706 or cjj:CJJ81176_1226 or cjp:A911_04780

5. (2S)-ethylmalonyl-CoA epimerase (rxn16825_c), EC 5.1.99.1
   Ethylmalonyl-CoA <-> (2R)-ethylmalonyl-CoA  (cytosol)
   Genes: cjb:BN148_1301

6. Formyltetrahydrofolate Hydrolase (rxn32194_c), EC 3.5.1.10
   H2O + 10-Formyltetrahydrofolate <-> Formate + H+ + Tetrahydrofolate  (cytosol)
   Genes: cje:Cj0790

7. Nad+ Oxidoreductase (rxn33328_c), EC 1.17.1.9, 1.2.1.2
   NAD + Formate -> NADH + CO2  (cytosol)
   Genes: cjs:CJS3_1588 or cjj:CJJ81176_1504 or chyo:CHH_1521 or ars:ADJ73_15355 or cjj:CJJ81176_1503 or cjn:ICDCCJ07001_1436

Genes: cje:Cj0373, dao:Desac_0637, ftq:RO31_1351, dhd:Dhaf_0706, cjj:CJJ81176_1226, cjp:A911_04780, cjer:H730_07885, cjs:CJS3_1588, cjj:CJJ81176_1504, chyo:CHH_1521, ars:ADJ73_15355, cjj:CJJ81176_1503, cjn:ICDCCJ07001_1436, cjw:PJ18_07505, cjj:CJJ81176_1247, cjb:BN148_1301, cje:Cj0790